Reactions with no subsystem in Helicobacter pylori UM018
Subsystem of AGORA2 Helicobacter pylori UM018, a genome-scale metabolic model of Helicobacter pylori UM018, version 2.01. It holds 1 reaction.

1. bio1
   0.0030965 10-Formyltetrahydrofolate + 0.0030965 2-Demethylmenaquinone 8 + 0.0030965 5-Methyltetrahydrofolate + 0.0030965 acyl carrier protein + 0.025011 Peptidoglycan polymer (n subunits) + 0.0030965 Adenosylcobalamin + 0.42793 L-alanine + 0.0030965 S-Adenosyl-L-methionine + 0.2467 L-arginine + 0.20083 L-asparagine + 0.20083 L-aspartate + 40.1102 ATP + 0.0030965 calcium(2+) + 0.0030965 Chloride + 0.010648 cardiolipin (tetraoctadecanoyl, n-C18:0) + 0.010648 cardiolipin (14-methyl-hexadecanoyl, anteiso-C17) + 0.010648 cardiolipin (15-methyl-hexadecanoyl, iso-C17) + 0.0030965 CoA + 0.0030965 Co2+ + 0.025011 core oligosaccharide lipid A + 0.084104 CTP + 0.0030965 Cu2+ + 0.076147 L-cysteine + 0.019515 dATP + 0.01253 dCTP + 0.01253 dGTP + DNA replication + 0.02504 dTDP-L-rhamnose + 0.019515 dTTP + 0.0030965 FAD + 0.0030965 Fe2+ + 0.0030965 Fe3+ + 0.21909 L-glutamine + 0.21909 L-glutamate + 0.50987 Glycine + 0.0030965 Reduced glutathione + 0.13541 GTP + 35.5403 H2O + 0.079264 L-histidine + 0.2418 L-isoleucine + 0.0030965 potassium + 0.02504 KDO(2)-lipid IV(A) with laurate + 0.37539 L-leucine + 0.28544 L-lysine + 0.1278 L-methionine + 0.0030965 magnesium + 0.0030965 Mn2+ + 0.0030965 Menaquinone 8 + 0.0030965 NAD+ + 0.0030965 NADP+ + 0.010648 phosphatidylethanolamine (dioctadecanoyl, n-C18:0) + 0.010648 Phosphatidylethanolamine (14-methyl-hexadecanoyl, anteiso-C17) + 0.010648 Phosphatidylethanolamine (15-methyl-hexadecanoyl, iso-C17) + 0.010648 Phosphatidylglycerol (dioctadecanoyl, n-C18:0) + 0.010648 Phosphatidylglycerol (14-methyl-hexadecanoyl, anteiso-C17) + 0.010648 Phosphatidylglycerol (15-methyl-hexadecanoyl, iso-C17) + 0.15452 L-phenylalanine + 0.0030965 Protoheme + 0.18435 L-proline + Protein biosynthesis + 0.0030965 Putrescine + 0.0030965 Pyridoxal 5-phosphate + 0.0030965 Ubiquinone-8 + 0.0030965 Riboflavin + RNA transcription + 0.17946 L-serine + 0.0030965 Siroheme + 0.0030965 sulfate + 0.0030965 Spermidine + 0.0030965 5,6,7,8-Tetrahydrofolate + 0.0030965 Thiamine diphosphate + 0.21107 L-threonine + 0.047202 L-tryptophan + 0.12068 L-tyrosine + 0.025011 Undecaprenyl diphosphate + 0.090832 UTP + 0.35223 L-valine + 0.0030965 Zinc -> 0.025011 Peptidoglycan polymer (n-1 subunits) + 40 ADP + 0.0030965 apoprotein + Produced biomass + 0.0030965 Cobinamide + 0.0030965 5,6-Dimethylbenzimidazole + 40 H+ + 39.9969 phosphate + 0.48461 Diphosphate  (cytoplasm)